Nucleotide salvage pathway in Acinetobacter baumannii MSP4 16
Subsystem of AGORA2 Acinetobacter baumannii MSP4 16, a genome-scale metabolic model of Acinetobacter baumannii MSP4 16, version 2.01. It holds 3 reactions and 2 genes.

1. Guanine Phosphoribosyltransferase, EC 2.4.2.22, 2.4.2.7, 2.4.2.8
   Guanine + 5-Phospho-alpha-D-ribose 1-diphosphate => GMP + Diphosphate  (cytosol)
   Genes: G347_RS37915
   Rhea 25427; KEGG R01229; MetaNetX MNXR100409

2. Hypoxanthine Phosphoribosyltransferase (Hypoxanthine), EC 2.4.2.8
   Hypoxanthine + 5-Phospho-alpha-D-ribose 1-diphosphate => IMP + Diphosphate  (cytosol)
   Genes: G347_RS37915
   Rhea 17976; KEGG R01132; MetaNetX MNXR100752

3. uracil phosphoribosyltransferase, EC 2.4.2.9
   5-Phospho-alpha-D-ribose 1-diphosphate + uracil => Diphosphate + UMP  (cytosol)
   Genes: G347_RS33975 and unknown gene
   KEGG R00966; MetaNetX MNXR105142